One subsystem of blankName (QuantitativeBiology/ai-hackathon-humangem), a genome-scale metabolic model of Homo sapiens: 10 reactions and 106 genes.

1. diphosphate phosphohydrolase, EC 3.6.1.1
   H2O + PPi => H+ + 2 Pi  (endoplasmic reticulum)
   Genes: LHPP or PPA2 or PRUNE1 or PPA1
   Evidence: PMID 10542310, 16300924

2. diphosphate phosphohydrolase, EC 3.6.1.1
   H2O + PPi => H+ + 2 Pi  (cytosol)
   Genes: LHPP or PPA2 or PRUNE1 or PPA1
   Evidence: PMID 10542310, 16300924

3. diphosphate phosphohydrolase, EC 3.6.1.1
   H2O + PPi => H+ + 2 Pi  (peroxisome)
   Genes: LHPP or PPA2 or PRUNE1 or PPA1
   Evidence: PMID 10542310, 16300924

4. MAR06911, EC 1.5.5.1
   FADH2 + ubiquinone <=> FAD + ubiquinol  (mitochondria)
   Genes: ETFA or ETFB or ETFDH or PRODH or PRODH2 or GPD2 or DHODH or CHDH
   Evidence: PMID 34428349

5. diphosphate phosphohydrolase, EC 3.6.1.1
   H2O + PPi => H+ + 2 Pi  (mitochondria)
   Genes: LHPP or PPA2 or PRUNE1 or PPA1
   Evidence: PMID 10542310, 16300924

6. ATP phosphohydrolase, EC 3.6.1.3, 3.6.1.5, 3.6.3.1, 3.6.3.10, 3.6.3.14, 3.6.3.8, 3.6.3.9, 3.6.4.3, 3.6.4.4, 3.6.4.6, 3.6.4.12, 3.6.4.13
   ADP [mitochondria] + Pi [mitochondria] + 3 H+ [inner mitochondria] => ATP [mitochondria] + 2 H+ [mitochondria] + H2O [mitochondria]
   Genes: ATP5F1D and ATP5F1B and ATP5PB and ATP5F1E and ATP5MC2 and ATP5F1A and ATP5MC3 and ATP5PF and ATP5MJ and ATP5MC1 and ATP5F1C and ATP5MG and ATP5PD and ATP5ME and ATP5MK and MT-ATP6 and MT-ATP8 and ATP5MF and ATP5PO and ATP5MGL and ATP5F1EP2
   Evidence: PMID 2687158

7. NADH:ubiquinone oxidoreductase, EC 1.6.5.3
   5 H+ [mitochondria] + NADH [mitochondria] + ubiquinone [mitochondria] => NAD+ [mitochondria] + ubiquinol [mitochondria] + 4 H+ [inner mitochondria]
   Genes: NDUFAB1 and NDUFS1 and NDUFB4 and NDUFB2 and NDUFB7 and NDUFC1 and NDUFS8 and NDUFS7 and NDUFB3 and NDUFA8 and NDUFA1 and NDUFA5 and NDUFA10 and NDUFA2 and NDUFB5 and NDUFA9 and NDUFB10 and NDUFS6 and NDUFB11 and NDUFB9 and NDUFC2 and NDUFS2 and NDUFV3 and NDUFS4 and NDUFB6 and NDUFB8 and NDUFV1 and NDUFS5 and NDUFA3 and NDUFA11 and NDUFV2 and NDUFB1 and NDUFA12 and NDUFA6 and NDUFA13 and COXFA4 and MT-ND6 and MT-ND2 and MT-ND5 and MT-ND3 and MT-ND4 and MT-ND1 and MT-ND4L and NDUFS3 and NDUFA7
   Evidence: PMID 27626371, 12611891

8. ferrocytochrome-c:oxygen oxidoreductase, EC 1.9.3.1
   4 ferrocytochrome C [mitochondria] + 8 H+ [mitochondria] + O2 [mitochondria] => 4 ferricytochrome C [mitochondria] + 2 H2O [mitochondria] + 4 H+ [inner mitochondria]
   Genes: MT-CO1 and MT-CO2 and MT-CO3 and (COX4I1 or COX4I2) and COX5A and COX5B and (COX6A1 or COX6A2) and (COX6B1 or COX6B2) and COX6C and (COX7A1 or COX7A2) and COX7B and COX7B2 and COX7C and COX8A and COXFA4
   Evidence: PMID 3030416

9. MAR06918, EC 1.10.2.2
   2 ferricytochrome C [mitochondria] + 2 H+ [mitochondria] + ubiquinol [mitochondria] => 2 ferrocytochrome C [mitochondria] + ubiquinone [mitochondria] + 4 H+ [inner mitochondria]
   Genes: UQCRC1 and UQCR11 and UQCRC2 and UQCRB and UQCRQ and UQCRFS1 and UQCRH and CYC1 and UQCR10 and MT-CYB
   Evidence: PMID 459885

10. CYOOm3i
   4 ferrocytochrome C [mitochondria] + 7.92 H+ [mitochondria] + O2 [mitochondria] => 4 ferricytochrome C [mitochondria] + 1.96 H2O [mitochondria] + 0.02 O2- [mitochondria] + 4 H+ [inner mitochondria]
   Genes: MT-CO1 and MT-CO2 and MT-CO3 and (COX4I1 or COX4I2) and COX5A and COX5B and (COX6A1 or COX6A2) and (COX6B1 or COX6B2) and COX6C and (COX7A1 or COX7A2) and COX7B and COX7B2 and COX7C and COX8A and COXFA4
   Note: This is ROS version of Complex IV, and blocked by default Closed in the default model.

Genes: LHPP, PPA2, PRUNE1, PPA1, ETFA, ETFB, ETFDH, PRODH, PRODH2, GPD2, DHODH, CHDH, MT-CO1, MT-CO2, MT-CO3, COX4I1, COX4I2, COX5A, COX5B, COX6A1, COX6A2, COX6B1, COX6B2, COX6C, COX7A1, COX7A2, COX7B, COX7B2, COX7C, COX8A, COXFA4, ATP5F1D, ATP5F1B, ATP5PB, ATP5F1E, ATP5MC2, ATP5F1A, ATP5MC3, ATP5PF, ATP5MJ, ATP5MC1, ATP5F1C, ATP5MG, ATP5PD, ATP5ME, ATP5MK, MT-ATP6, MT-ATP8, ATP5MF, ATP5PO, ATP5MGL, ATP5F1EP2, UQCRC1, UQCR11, UQCRC2, UQCRB, UQCRQ, UQCRFS1, UQCRH, CYC1, UQCR10, MT-CYB, NDUFAB1, NDUFS1, NDUFB4, NDUFB2, NDUFB7, NDUFC1, NDUFS8, NDUFS7, NDUFB3, NDUFA8, NDUFA1, NDUFA5, NDUFA10, NDUFA2, NDUFB5, NDUFA9, NDUFB10, NDUFS6, NDUFB11, NDUFB9, NDUFC2, NDUFS2, NDUFV3, NDUFS4, NDUFB6, NDUFB8, NDUFV1, NDUFS5, NDUFA3, NDUFA11, NDUFV2, NDUFB1, NDUFA12, NDUFA6, NDUFA13, MT-ND6, MT-ND2, MT-ND5, MT-ND3, MT-ND4, MT-ND1, MT-ND4L, NDUFS3, NDUFA7

Subsystem: Oxidative phosphorylation